Listeria_monocytogenes_Finland_1988 (opencobra/cobratoolbox): NAD metabolism
Organism: Listeria monocytogenes
16 reactions and 12 genes.

1. L-aspartate oxidase (ASPO1), EC 1.4.3.16, 1.4.3.2
   H2O + L-aspartate(1-) + O2 → Ammonium + Hydrogen peroxide + Oxaloacetate  (cytosol)
   Genes: 393127.9.peg.2044

2. L-aspartate oxidase (ASPO5), EC 1.5.99
   Fumarate + L-aspartate(1-) → H+ + Iminoaspartate + Succinate  (cytosol)

3. quinolinate synthase (QULNS), EC 2.5.1.72
   Iminoaspartate + Dihydroxyacetone phosphate → 2 H2O + phosphate + quinolinate(2-)  (cytosol)
   Genes: 393127.9.peg.2046

4. nicotinate-nucleotide diphosphorylase (carboxylating) (NNDPR), EC 2.4.2.19
   2 H+ + 5-Phospho-alpha-D-ribose 1-diphosphate + quinolinate(2-) → CO2 + Diphosphate + Nicotinate D-ribonucleotide  (cytosol)
   Genes: 393127.9.peg.2045

5. nicotinate-nucleotide adenylyltransferase (NNATr), EC 2.7.7.1, 2.7.7.18
   H+ + ATP + Nicotinate D-ribonucleotide → Diphosphate + Deamino-NAD+  (cytosol)
   Genes: 393127.9.peg.1496

6. NAD synthase (nh3) (NADS1), EC 6.3.1.5, 6.3.5.1
   ATP + Ammonium + Deamino-NAD+ → H+ + AMP + Diphosphate + NAD+  (cytosol)
   Genes: 393127.9.peg.1108

7. NAD synthase (glutamine-hydrolysing) (NADS2), EC 6.3.5.1
   H2O + ATP + L-glutamine + Deamino-NAD+ → H+ + AMP + Diphosphate + NAD+ + L-glutamate(1-)  (cytosol)

8. Nicotinate-nucleotide dimethylbenzimidazole phosphoribosyltransferase (NNDMBRT), EC 2.4.2.21
   Nicotinate D-ribonucleotide + 5,6-Dimethylbenzimidazole → H+ + Nicotinate + N1-(5-Phospho-alpha-D-ribosyl)-5,6-dimethylbenzimidazole  (cytosol)

9. NAPRTase (NAPRT), EC 2.4.2.11
   H+ + 5-Phospho-alpha-D-ribose 1-diphosphate + Nicotinate → Diphosphate + Nicotinate D-ribonucleotide  (cytosol)
   Genes: 393127.9.peg.1107

10. Nicotinate D-ribonucleotide phosphohydrolase (NT5C), EC 3.1.3.-, 3.1.3.5
   H2O + Nicotinate D-ribonucleotide → phosphate + Nicotinate D-ribonucleoside  (cytosol)
   Genes: 393127.9.peg.142

11. nucleotide phosphatase (NP1_r), EC 2.4.2.1
   H+ + Nicotinate + alpha-D-Ribose 1-phosphate ⇌ phosphate + Nicotinate D-ribonucleoside  (cytosol)
   Genes: 393127.9.peg.1971 or 393127.9.peg.1874

12. L-aspartate oxidase (ASPO6), EC 1.4.3.16
   L-aspartate(1-) + O2 → H+ + Hydrogen peroxide + Iminoaspartate  (cytosol)
   Genes: 393127.9.peg.2044

13. NAD kinase (NADK), EC 2.7.1.23
   ATP + NAD+ → NADP+ + H+ + ADP  (cytosol)
   Genes: 393127.9.peg.978 or 393127.9.peg.1596

14. NAD kinase (dTTP) (NADK2), EC 2.7.1.23
   NAD+ + dTTP → NADP+ + H+ + dTDP  (cytosol)
   Genes: 393127.9.peg.978 or 393127.9.peg.1596

15. purine-nucleoside phosphorylase (PNP), EC 2.4.2, 2.4.2.1
   phosphate + N-Ribosylnicotinamide ⇌ H+ + Nicotinamide + alpha-D-Ribose 1-phosphate  (cytosol)
   Genes: 393127.9.peg.1971 or (393127.9.peg.1971 or 393127.9.peg.1874)

16. nicotinamidase (NNAM), EC 3.5.1.19
   H2O + Nicotinamide → Ammonium + Nicotinate  (cytosol)
   Genes: 393127.9.peg.2540

Genes: 393127.9.peg.2044, 393127.9.peg.978, 393127.9.peg.1596, 393127.9.peg.1108, 393127.9.peg.1107, 393127.9.peg.2540, 393127.9.peg.1496, 393127.9.peg.2045, 393127.9.peg.1971, 393127.9.peg.1874, 393127.9.peg.142, 393127.9.peg.2046